Valine, leucine and isoleucine biosynthesis in Staphylococcus lugdunensis HKU09-01
Subsystem of 698737.3 (emmamglass/PATHGENN), a genome-scale metabolic model of Staphylococcus lugdunensis HKU09-01. It holds 16 reactions and 9 genes.
The model file names no subsystems; reactions are grouped by the subsystem or pathway that their identifiers have in BiGG, VMH, KEGG or MetaCyc, so a group may be only a fragment of its pathway.
Identifiers like slg:SLGD_00968 are KEGG genes, often of other species, which seem to stand in for this genome's matching genes.

- 2 Pyruvate + H+ → CO2 + (2S)-2-hydroxy-2-methyl-3-oxobutanoate in the cytosol. (S)-2-acetolactate pyruvate-lyase (carboxylating) (EC 2.2.1.6, 4.1.3.18), encoded by slg:SLGD_00968 or slg:SLGD_00967 or slg:SLGD_00399.
- NADPH + H+ + (2S)-2-hydroxy-2-methyl-3-oxobutanoate ⇌ (2R)-2,3-dihydroxy-3-methylbutanoate + NADP in the cytosol. (R)-2,3-Dihydroxy-3-methylbutanoate:NADP+ oxidoreductase (isomerizing) (EC 1.1.1.86), encoded by slg:SLGD_00966.
- (2R)-2,3-dihydroxy-3-methylbutanoate → H2O + 3-Methyl-2-oxobutanoate in the cytosol. (R)-2,3-Dihydroxy-3-methylbutanoate hydro-lyase (EC 4.2.1.9), encoded by slg:SLGD_00969.
- 3-Methyl-2-oxobutanoate + H2O + Acetyl-CoA → 2-Isopropylmalate + CoA + H+ in the cytosol. 2-Isopropylmalate Synthase (EC 2.3.3.13, 4.1.3.12), encoded by slg:SLGD_00965.
- 2-Isopropylmalate ⇌ 2-Isopropylmaleate + H2O in the cytosol. Isopropylmalate Isomerase (EC 4.2.1.33), encoded by slg:SLGD_00963 or slg:SLGD_00962.
- 3-Isopropylmalate ⇌ H2O + 2-Isopropylmaleate in the cytosol. Isopropylmalate Isomerase (EC 4.2.1.33), encoded by slg:SLGD_00963 or slg:SLGD_00962.
- (2S)-2-hydroxy-2-methyl-3-oxobutanoate ⇌ 2-Oxo-3-hydroxyisovalerate in the cytosol. (S)-2-Acetolactate methylmutase (EC 1.1.1.86, 5.4.99.3), encoded by slg:SLGD_00966.
- NADP + 2,3-Dihydroxy-isovalerate ⇌ NADPH + H+ + 2-Oxo-3-hydroxyisovalerate in the cytosol. (R)-2,3-Dihydroxy-3-methylbutanoate:NADP+ oxidoreductase (EC 1.1.1.86), encoded by slg:SLGD_00966.
- 3-Isopropylmalate + NAD ⇌ 2-isopropyl-3-oxosuccinate + NADH + H+ in the cytosol. (2R,3S)-3-isopropylmalate:NAD+ oxidoreductase (EC 1.1.1.85), encoded by slg:SLGD_00964.
- 2,3-Dihydroxy-3-methylvalerate + NADP ⇌ NADPH + H+ + (R)-3-Hydroxy-3-methyl-2-oxopentanoate in the cytosol. (R)-2,3-Dihydroxy-3-methylpentanoate:NADP+ oxidoreductase (EC 1.1.1.86), encoded by slg:SLGD_00966.
- 2-Aceto-2-hydroxybutanoate ⇌ (R)-3-Hydroxy-3-methyl-2-oxopentanoate in the cytosol. (S)-2-Aceto-2-hydroxybutanoate:NADP+ oxidoreductase (isomerizing) (EC 1.1.1.86, 5.4.99.3), encoded by slg:SLGD_00966.
- D-Citramalate ⇌ H2O + Citraconate in the cytosol. (R)-2-Methylmalate Hydro-Lyase (EC 4.2.1.35), encoded by slg:SLGD_00963 or slg:SLGD_00962.
- Citraconate + H2O ⇌ D-erythro-3-Methylmalate in the cytosol. 2-methylmaleate hydratase, encoded by slg:SLGD_00963 or slg:SLGD_00962.
- D-erythro-3-Methylmalate + NAD → NADH + CO2 + 2-Oxobutyrate in the cytosol. (2R,3S)-3-methylmalate:NAD+ oxidoreductase (EC 1.1.1.85), encoded by slg:SLGD_00964.
- Pyruvate + H+ + 2-Oxobutyrate ⇌ CO2 + 2-Aceto-2-hydroxybutanoate in the cytosol. Acetolactate Synthase (EC 2.2.1.6), encoded by slg:SLGD_00968 or slg:SLGD_00967 or slg:SLGD_00399.
- 2,3-Dihydroxy-3-methylvalerate → H2O + 3MOP in the cytosol. Dihydroxy-Acid Dehydratase (EC 4.2.1.9), encoded by slg:SLGD_00969.